Glutathione metabolism - Desulfuromonas sp. AOP6
KEGG pathway dep00480
Organism: Desulfuromonas sp. AOP6 (Prokaryotes > Bacteria > Thermodesulfobacteriota > Desulfuromonas)
Projected from a reference pathway through KEGG orthologs, so not all of it need apply to this organism.
Class: Metabolism > Metabolism of other amino acids

[Reactions]
  L-Glutamate => gamma-L-Glutamyl-L-cysteine. ATP + L-Glutamate + L-Cysteine <=> ADP + Orthophosphate + gamma-L-Glutamyl-L-cysteine (R00894, EC 6.3.2.2). Catalysed by glutamate---cysteine ligase: AOP6_2884.
  Cys-Gly => Glycine + L-Cysteine. Cys-Gly + H2O <=> L-Cysteine + Glycine (R00899, EC 3.4.11.1, 3.4.11.2). Catalysed by leucyl aminopeptidase: pepA (AOP6_0371); aminopeptidase N: pepN (AOP6_2600).
  R-S-Cysteinylglycine => S-Substituted L-cysteine + Glycine. R-S-Cysteinylglycine + H2O <=> S-Substituted L-cysteine + Glycine (R04951, EC 3.4.11.1, 3.4.11.2). Catalysed by leucyl aminopeptidase: pepA; aminopeptidase N: pepN.
  NADP+ => NADPH. Isocitrate + NADP+ <=> 2-Oxoglutarate + CO2 + NADPH + H+ (R00267, EC 1.1.1.42). Catalysed by isocitrate dehydrogenase: icd (AOP6_2047).
  Putrescine => Spermidine. S-Adenosylmethioninamine + Putrescine <=> 5'-Methylthioadenosine + Spermidine (R01920, EC 2.5.1.16). Catalysed by spermidine synthase: speE (AOP6_0460).
  Cadaverine => Aminopropylcadaverine. S-Adenosylmethioninamine + Cadaverine <=> 5'-Methylthioadenosine + Aminopropylcadaverine (R08359, EC 2.5.1.16). Catalysed by spermidine synthase: speE.
